Pathway: Carbon metabolism - Ectothiorhodospiraceae bacterium BW-2
KEGG pathway ebx01200
Organism: Ectothiorhodospiraceae bacterium BW-2 (Prokaryotes > Bacteria > other Gammaproteobacteria > unclassified Ectothiorhodospiraceae)
Derived from the reference map by orthology, which does not show that the pathway is active here.
Only part of this genome's gene assignments is listed here.
Class: Pathway map

[Pentose phosphate pathway, oxidative phase, glucose-6P => ribulose-5P (module M00006, complete in this genome)]
1. beta-D-Glucose 6-phosphate => D-Glucono-1,5-lactone 6-phosphate. beta-D-Glucose 6-phosphate + NADP+ <=> D-Glucono-1,5-lactone 6-phosphate + NADPH + H+ (R02736, EC 1.1.1.363, 1.1.1.49). Catalysed by glucose-6-phosphate 1-dehydrogenase: zwf (D5085_14535). Alternatively: beta-D-Glucose 6-phosphate + NAD+ <=> D-Glucono-1,5-lactone 6-phosphate + NADH + H+ (R10907, EC 1.1.1.363). Catalysed by glucose-6-phosphate 1-dehydrogenase: zwf.
2. D-Glucono-1,5-lactone 6-phosphate => 6-Phospho-D-gluconate. D-Glucono-1,5-lactone 6-phosphate + H2O <=> 6-Phospho-D-gluconate (R02035, EC 3.1.1.31). Catalysed by 6-phosphogluconolactonase: pgl (D5085_14540).
3. 6-Phospho-D-gluconate => D-Ribulose 5-phosphate. 6-Phospho-D-gluconate + NADP+ <=> D-Ribulose 5-phosphate + CO2 + NADPH + H+ (R01528, EC 1.1.1.44). Catalysed by 6-phosphogluconate dehydrogenase: gnd (D5085_14530). Alternatively: 6-Phospho-D-gluconate + NAD+ <=> D-Ribulose 5-phosphate + CO2 + NADH + H+ (R10221, EC 1.1.1.343). Catalysed by 6-phosphogluconate dehydrogenase: gnd.

[Glycine cleavage system (module M00621, partly present)]
1. Glycine + Lipoylprotein => [Protein]-S8-aminomethyldihydrolipoyllysine + CO2. Reaction R03425.
2. [Protein]-S8-aminomethyldihydrolipoyllysine + Tetrahydrofolate <=> Dihydrolipoylprotein + 5,10-Methylenetetrahydrofolate + Ammonia (R04125, EC 2.1.2.10). Catalysed by glycine cleavage system T protein (aminomethyltransferase): gcvT (D5085_03440).
3. Dihydrolipoylprotein => Lipoylprotein. Dihydrolipoylprotein + NAD+ <=> Lipoylprotein + NADH + H+ (R03815, EC 1.8.1.4). Catalysed by dihydrolipoyl dehydrogenase: lpdA (D5085_09890).
4. From the substrate of step 2: Glycine + Tetrahydrofolate => Ammonia + 5,10-Methylenetetrahydrofolate. Glycine + Tetrahydrofolate + NAD+ <=> 5,10-Methylenetetrahydrofolate + Ammonia + CO2 + NADH + H+ (R01221, EC 1.4.1.27). Catalysed by dihydrolipoyl dehydrogenase: lpdA; glycine cleavage system T protein (aminomethyltransferase): gcvT; glycine cleavage system H protein: gcvH (D5085_03435).

[Further reactions]
  Acetyl-CoA => Malonyl-CoA. ATP + Acetyl-CoA + HCO3- <=> ADP + Orthophosphate + Malonyl-CoA (R00742, EC 6.4.1.2). Catalysed by acetyl-CoA carboxylase, biotin carboxylase subunit: accC (D5085_14440); acetyl-CoA carboxylase carboxyl transferase subunit beta: D5085_11710.
  Acetyl-CoA <=> Pyruvate. 2 Reduced ferredoxin + Acetyl-CoA + CO2 + 2 H+ <=> 2 Oxidized ferredoxin + Pyruvate + CoA (R01196, EC 1.2.7.1). Catalysed by pyruvate ferredoxin oxidoreductase alpha subunit: porA (D5085_04445); pyruvate ferredoxin oxidoreductase gamma subunit: D5085_04450.
  Succinate <=> Succinyl-CoA. ATP + Succinate + CoA <=> ADP + Orthophosphate + Succinyl-CoA (R00405, EC 6.2.1.5). Catalysed by succinyl-CoA synthetase alpha subunit: sucD (D5085_04870).
  CO2 + D-Ribulose 1,5-bisphosphate => 3-Phospho-D-glycerate. D-Ribulose 1,5-bisphosphate + CO2 + H2O <=> 2 3-Phospho-D-glycerate (R00024, EC 4.1.1.39). Catalysed by ribulose-bisphosphate carboxylase large chain: D5085_08945.
  3-Phospho-D-glyceroyl phosphate <=> D-Glyceraldehyde 3-phosphate. D-Glyceraldehyde 3-phosphate + Orthophosphate + NAD+ <=> 3-Phospho-D-glyceroyl phosphate + NADH + H+ (R01061, EC 1.2.1.12). Catalysed by glyceraldehyde 3-phosphate dehydrogenase (phosphorylating): gap (D5085_13985).
  D-Ribose 5-phosphate <=> D-Ribulose 5-phosphate (R01056, EC 5.3.1.6). Catalysed by ribose 5-phosphate isomerase A: rpiA (D5085_13575).
  alpha-D-Glucose => alpha-D-Glucose 6-phosphate. ATP + alpha-D-Glucose <=> ADP + alpha-D-Glucose 6-phosphate (R01786, EC 2.7.1.2). Catalysed by glucokinase: glk (D5085_15635).
  Phosphoenolpyruvate => Pyruvate. ATP + Pyruvate <=> ADP + Phosphoenolpyruvate (R00200, EC 2.7.1.40). Catalysed by pyruvate kinase: pyk (D5085_01860), pyk (D5085_03525), pyk (D5085_13995).
  D-Ribulose 1,5-bisphosphate => 2-Phosphoglycolate + 3-Phospho-D-glycerate. D-Ribulose 1,5-bisphosphate + Oxygen <=> 3-Phospho-D-glycerate + 2-Phosphoglycolate (R03140, EC 4.1.1.39). Catalysed by ribulose-bisphosphate carboxylase large chain: D5085_08945.
  Acetate => Acetyl-CoA. ATP + Acetate + CoA <=> AMP + Diphosphate + Acetyl-CoA (R00235, EC 6.2.1.1). Catalysed by acetyl-CoA synthetase: acs (D5085_17845).
  10-Formyltetrahydrofolate => 5,10-Methenyltetrahydrofolate. 5,10-Methenyltetrahydrofolate + H2O <=> 10-Formyltetrahydrofolate + H+ (R01655, EC 3.5.4.9). Catalysed by methylenetetrahydrofolate dehydrogenase (NADP+) / methenyltetrahydrofolate cyclohydrolase: folD (D5085_16940).
  5,10-Methenyltetrahydrofolate => 5,10-Methylenetetrahydrofolate. 5,10-Methylenetetrahydrofolate + NADP+ <=> 5,10-Methenyltetrahydrofolate + NADPH (R01220, EC 1.5.1.5). Catalysed by methylenetetrahydrofolate dehydrogenase (NADP+) / methenyltetrahydrofolate cyclohydrolase: folD.
  5,10-Methylenetetrahydrofolate => 5-Methyltetrahydrofolate. 5-Methyltetrahydrofolate + NAD+ <=> 5,10-Methylenetetrahydrofolate + NADH + H+ (R07168, EC 1.5.1.54). Catalysed by methylenetetrahydrofolate reductase (NADH): metF (D5085_08225).
  3-Phosphonooxypyruvate => O-Phospho-L-serine. O-Phospho-L-serine + 2-Oxoglutarate <=> 3-Phosphonooxypyruvate + L-Glutamate (R04173, EC 2.6.1.52). Catalysed by phosphoserine aminotransferase: serC (D5085_17085).
  L-Serine => O-Acetyl-L-serine. L-Serine + Acetyl-CoA <=> O-Acetyl-L-serine + CoA (R00586, EC 2.3.1.30). Catalysed by serine O-acetyltransferase: cysE (D5085_11570).
  Pyruvate => Acetyl-CoA. Pyruvate + CoA + NAD+ <=> Acetyl-CoA + CO2 + NADH + H+ (R00209, EC 1.2.1.104). Catalysed by pyruvate dehydrogenase E1 component subunit alpha: pdhA (D5085_16645); dihydrolipoyl dehydrogenase: lpdA.
  2-Oxoglutarate => Succinyl-CoA. 2-Oxoglutarate + CoA + NAD+ <=> Succinyl-CoA + CO2 + NADH + H+ (R08549, EC 1.2.1.105). Catalysed by dihydrolipoyl dehydrogenase: lpdA; 2-oxoglutarate dehydrogenase E2 component (dihydrolipoamide succinyltransferase): odhB (D5085_09885).
  L-Serine => Ammonia + Pyruvate. L-Serine <=> Pyruvate + Ammonia (R00220, EC 4.3.1.19). Catalysed by threonine dehydratase: ilvA (D5085_13580).

[Modules complete in this genome]
  Glycolysis, core module involving three-carbon compounds (M00002)
  Pentose phosphate pathway, oxidative phase, glucose-6P => ribulose-5P (M00006)
  Glycolysis (Embden-Meyerhof pathway), glucose => pyruvate (M00001)
